One subsystem of TRUNC_050 (petemeng/metagenomics-best-practices), a genome-scale metabolic model of an organism or community that the file does not name: 4 reactions and 5 genes.

reaction | equation | compartment | EC | gene rule | PMID
acetyl-CoA:2-oxoglutarate C-acetyltransferase (thioester-hydrolysing, carboxymethyl forming) | H+ + CoA + Homocitrate ⇌ H2O + Acetyl-CoA + 2-Oxoglutarate | cytosol | 2.3.3.14 | TRUNC_050__k141_10972_25 | -
L-2-Aminoadipate:2-oxoglutarate aminotransferase | 2-Oxoglutarate + L-2-Aminoadipate ⇌ L-Glutamate + 2-Oxoadipate | cytosol | 2.6.1.39 | TRUNC_050__k141_49171_5 | -
LysW-gamma-L-lysine:2-oxoglutarate 6-aminotransferase | L-Glutamate + C-terminal-L-glutamyl-gamma-L-alpha-aminoadipate semialdehyde(2-) ⇌ 2-Oxoglutarate + C-terminal-gamma-L-glutamyl-L-lysine group | cytosol | 2.6.1.118 | TRUNC_050__k141_26498_12 or TRUNC_050__k141_50134_84 | -
LysW-gamma-L-alpha-aminoadipate 6-semialdehyde:NADP+ 6-oxidoreductase (phosphorylating) | H+ + NADPH + C-terminal-L-glutamyl-gamma-L-alpha-aminoadipate 6-phosphate(4-) → Phosphate + NADP + C-terminal-L-glutamyl-gamma-L-alpha-aminoadipate semialdehyde(2-) | cytosol | 1.2.1.103 | TRUNC_050__k141_50134_40 | -

Genes: TRUNC_050__k141_10972_25, TRUNC_050__k141_49171_5, TRUNC_050__k141_50134_40, TRUNC_050__k141_26498_12, TRUNC_050__k141_50134_84

Subsystem: L-lysine biosynthesis V